One subsystem of Burkholderia.gladioli_11_model (LanCong07/maize), a genome-scale metabolic model of Burkholderia gladioli: 4 reactions and 1 gene.
The model file names no subsystems; reactions are grouped by the subsystem or pathway that their identifiers have in BiGG, VMH, KEGG or MetaCyc, so a group may be only a fragment of its pathway.

reaction | equation | compartment | EC | gene rule | PMID
NCAIR synthetase and NCAIR mutase | 5-amino-1-(5-phospho-D-ribosyl)imidazole + ATP + Bicarbonate → 5-amino-1-(5-phospho-D-ribosyl)imidazole-4-carboxylate + ADP + H+ + Phosphate | cytosol | - | - | -
CTP synthase  NH3 | ATP + Ammonium + UTP → ADP + CTP + 2 H+ + Phosphate | cytosol | 6.3.4.2 | bin3_IDBA_re_assembly_contigs_fa_45 | -
NAD kinase dTTP | DTTP + Nicotinamide adenine dinucleotide ⇌ DTDP + Nicotinamide adenine dinucleotide phosphate + H+ | cytosol | - | - | -
Purine-nucleoside phosphorylase (Inosine) | Inosine + Phosphate ⇌ Hypoxanthine + Alpha-D-Ribose 1-phosphate | cytosol | - | - | -

Subsystem: Nucleotide Metabolism